Model Exported from COBRA Toolbox (emilpaulitz/PCM): MetaCyc:glucose and glucose-1-phosphate degradation
Organism: Arabidopsis thaliana
3 reactions and 2 genes.

- beta-D-glucose 6-phosphate <=> Glucose 1-phosphate in the chloroplast. Phosphoglucomutase (EC 5.4.2.2), encoded by LOC100838190 or lcl_NC_016133.3_prot_XP_003571717.2_3260.
- 2 H+, proton + Glucose 1-phosphate <=> D-Glucose 6-phosphate in the chloroplast. alpha-D-glucose 1,6-phosphomutase (EC 5.4.2.2), encoded by LOC100838190 or lcl_NC_016133.3_prot_XP_003571717.2_3260.
- H2O, water + D-Glucono-1,5-lactone => D-Gluconic acid in the chloroplast. D-glucono-1,5-lactone lactonohydrolase (EC 3.1.1.17), no gene assigned. Evidence and GPR from Uniprot or BRENDA

Genes: LOC100838190, lcl_NC_016133.3_prot_XP_003571717.2_3260